Propanoate Metabolism in an organism or community that the file does not name
Subsystem of salu_target_model_sco (kaist-sbml/gem), a genome-scale metabolic model of an organism or community that the file does not name. It holds 6 reactions and 33 genes.

1. methylmalonyl-CoA mutase (MMM)
   Succinyl-CoA <=> (R)-Methylmalonyl-CoA  (cytoplasm)
   Genes: DC74_5052 or DC74_6486 or DC74_5545 or DC74_6708

2. methylmalonyl-CoA epimerase (MME), EC 5.1.99.1
   (R)-Methylmalonyl-CoA <=> (S)-Methylmalonyl-CoA  (cytoplasm)
   Genes: DC74_5532

3. methylmalonate-semialdehyde dehydrogenase (malonic semialdehyde) (MMSAD3), EC 1.2.1, 1.2.1.18, 1.2.1.27
   Nicotinamide adenine dinucleotide + Coenzyme A + Malonate semialdehyde => CO2 + Acetyl-CoA + Nicotinamide adenine dinucleotide - reduced  (cytoplasm)
   Genes: DC74_5778 or DC74_6832 or DC74_4549 or DC74_4886 or DC74_3708 or DC74_5761 or DC74_5766 or DC74_5986 or DC74_5090 or DC74_2802 or DC74_6698 or DC74_158 or DC74_2081 or DC74_7215 or DC74_6749 or DC74_2194 or DC74_7095 or DC74_5007 or DC74_68 or DC74_3210 or DC74_6069

4. methylmalonate-semialdehyde dehydrogenase (methymalonate semialdehyde) (MMSAD4)
   (S)-Methylmalonate semialdehyde + Nicotinamide adenine dinucleotide + Coenzyme A => CO2 + Propanoyl-CoA + Nicotinamide adenine dinucleotide - reduced  (cytoplasm)
   Genes: DC74_5778 or DC74_6832 or DC74_4549 or DC74_4886 or DC74_3708 or DC74_5761 or DC74_5766 or DC74_5986 or DC74_5090 or DC74_2802 or DC74_6698 or DC74_158 or DC74_2081 or DC74_7215 or DC74_6749 or DC74_2194 or DC74_7095 or DC74_5007 or DC74_68 or DC74_3210 or DC74_6069

5. propionyl-CoA carboxylase (PPCOAC), EC 6.4.1.3
   Bicarbonate + ATP + Propanoyl-CoA => H+ + ADP + (S)-Methylmalonyl-CoA + Phosphate  (cytoplasm)
   Genes: (DC74_3253 and DC74_5665 and DC74_4852 and DC74_5114 and DC74_4853 and DC74_5105 and DC74_3254) or (DC74_3253 and DC74_5665 and DC74_4852 and DC74_5114 and DC74_4853 and DC74_5105 and DC74_3254) or DC74_4853 or DC74_5105 or DC74_3254

6. methylmalonate-semialdehyde dehydrogenase (methymalonate semialdehyde, non-decarboxylating) (MMSAD5)
   (S)-Methylmalonate semialdehyde + Nicotinamide adenine dinucleotide + Coenzyme A => (R)-Methylmalonyl-CoA + H+ + Nicotinamide adenine dinucleotide - reduced  (cytoplasm)
   Genes: DC74_5778 or DC74_6832 or DC74_4549 or DC74_4886 or DC74_3708 or DC74_5761 or DC74_5766 or DC74_5986 or DC74_5090 or DC74_2802 or DC74_6698 or DC74_158 or DC74_2081 or DC74_7215 or DC74_6749 or DC74_2194 or DC74_7095 or DC74_5007 or DC74_68 or DC74_3210 or DC74_6069

Genes: DC74_5532, DC74_5052, DC74_6486, DC74_5545, DC74_6708, DC74_5778, DC74_6832, DC74_4549, DC74_4886, DC74_3708, DC74_5761, DC74_5766, DC74_5986, DC74_5090, DC74_2802, DC74_6698, DC74_158, DC74_2081, DC74_7215, DC74_6749, DC74_2194, DC74_7095, DC74_5007, DC74_68, DC74_3210, DC74_6069, DC74_3253, DC74_5665, DC74_4852, DC74_5114, DC74_4853, DC74_5105, DC74_3254